One subsystem of Lactobacillus plantarum strain RI-146 (Tjmoutinho/Lactobacillus), a genome-scale metabolic model of Lactiplantibacillus plantarum: 3 reactions and 2 genes.
The model file names no subsystems; reactions are grouped by the subsystem or pathway that their identifiers have in BiGG, VMH, KEGG or MetaCyc, so a group may be only a fragment of its pathway.

1. rxn03366, EC 1.2.1.-
   H2O + NADP + 5-(2'-Formylethyl)-4,6-dihydroxypicolinate ⇌ NADPH + 2 H+ + 5-(2'-Carboxyethyl)-4,6-dihydroxypicolinate  (cytosol)
   Genes: 1590_._378_._peg_._1045

2. rxn03365, EC 1.2.1.-
   H2O + NAD + 5-(2'-Formylethyl)-4,6-dihydroxypicolinate ⇌ NADH + 2 H+ + 5-(2'-Carboxyethyl)-4,6-dihydroxypicolinate  (cytosol)
   Genes: 1590_._378_._peg_._1045

3. Indole-3-acetamide amidohydrolase, EC 3.5.1.4
   H2O + Indole-3-acetamide → NH3 + Indoleacetate  (cytosol)
   Genes: 1590_._378_._peg_._3180

Genes: 1590_._378_._peg_._1045, 1590_._378_._peg_._3180

Subsystem: Tryptophan metabolism